acetate conversion to acetyl-CoA in an organism or community that the file does not name
Subsystem of AOryzifermentans (Anna-cell/mimeco), a genome-scale metabolic model of an organism or community that the file does not name. It holds 3 reactions and 3 genes.

1. Acetate:CoA ligase (AMP-forming) (rxn00175_c0), EC 6.2.1.1
   ATP + CoA + Acetate => PPi + H+ + AMP + Acetyl-CoA  (cytosol)
   Genes: WP_089178557.1 or WP_089178721.1 or WP_089179623.1

2. ATP:acetate adenylyltransferase (rxn00226_c0), EC 6.2.1.1
   ATP + Acetate => PPi + Acetyl adenylate  (cytosol)
   Genes: WP_089178557.1 or WP_089178721.1 or WP_089179623.1

3. acetyl adenylate:CoA acetyltransferase (rxn00176_c0), EC 6.2.1.1
   CoA + Acetyl adenylate => H+ + AMP + Acetyl-CoA  (cytosol)
   Genes: WP_089178557.1 or WP_089178721.1 or WP_089179623.1

Genes: WP_089178557.1, WP_089178721.1, WP_089179623.1